One subsystem of Path2Models BMID000000141925, a genome-scale metabolic model of Caulobacter segnis (strain ATCC 21756 / DSM 7131 / JCM 7823 / NBRC 15250 / LMG 17158 / TK0059): 25 reactions and 29 genes.
The model assigns no subsystems; reactions are grouped by the KEGG pathway of their KEGG reaction, so a group may be only a fragment of its pathway. Arrows are two-way because the pipeline did not curate directions.

1. L-aspartate:oxygen oxidoreductase, EC 1.4.3.16
   H(+) + hydrogen peroxide + Iminoaspartate <-> dioxygen + L-aspartate(1-)  (intracellular)
   Genes: Cseg_3423 or MetaCyc_GHVG_3476_MONOMER

2. L-aspartate:NADP+ oxidoreductase (deaminating), EC 1.4.1.21
   H(+) + H(+) + Iminoaspartate + NADPH <-> L-aspartate(1-) + NADP(+)  (intracellular)
   Genes: Cseg_3423

3. L-aspartate:NAD+ oxidoreductase (deaminating), EC 1.4.1.21
   H(+) + H(+) + NADH(2-) + Iminoaspartate <-> L-aspartate(1-) + NAD(+)  (intracellular)
   Genes: Cseg_3423

4. Deamido-NAD+:L-glutamine amido-ligase (AMP-forming), EC 6.3.1.5, 6.3.5.1
   H2O + ATP + deamido-NAD(2-) + L-glutamine zwitterion <-> H(+) + diphosphate(3-) + AMP + NAD(+) + L-glutamate  (intracellular)
   Genes: Cseg_4105 or MetaCyc_GHVG_4163_MONOMER

5. NAD+ phosphohydrolase, EC 3.6.1.22, 3.6.1.9, 6.5.1.2
   H2O + NAD(+) <-> 2 H(+) + AMP + beta-nicotinamide D-ribonucleotide  (intracellular)
   Genes: Cseg_3891 or MetaCyc_GHVG_2833_MONOMER

6. ATP:nicotinamide-nucleotide adenylyltransferase, EC 2.7.7.1, 2.7.7.18
   H(+) + ATP + beta-nicotinamide D-ribonucleotide <-> diphosphate(3-) + NAD(+)  (intracellular)
   Genes: Cseg_0250 or Cseg_3705 or MetaCyc_GHVG_3759_MONOMER

7. ATP:NAD+ 2'-phosphotransferase, EC 2.7.1.23
   H(+) + NADP(+) + ADP <-> ATP + NAD(+)  (intracellular)
   Genes: Cseg_2663 or Cseg_0618 or Cseg_0619 or Cseg_0620 or MetaCyc_GHVG_2700_MONOMER

8. NADPH:NAD+ oxidoreductase, EC 1.6.1.1, 1.6.1.2
   NADPH + NAD(+) <-> NADH(2-) + NADP(+)  (intracellular)
   Genes: Cseg_0618 or Cseg_0619 or Cseg_0620 or Cseg_2663 or MetaCyc_GHVG_630_MONOMER or MetaCyc_GHVG_629_MONOMER or MetaCyc_GHVG_631_MONOMER

9. 6-hydroxy-3-succinoylpyridine hydrolase, EC 1.14.13.163, 3.7.1.-
   2 H(+) + 2 NADH(2-) + dioxygen + 4-(6-hydroxypyridin-3-yl)-4-oxobutanoate <-> 4-oxobutanoate + H2O + 2 NAD(+) + pyridine-2,5-diol  (intracellular)

10. 2,5-dihydroxypyridine:oxygen 5,6-oxidoreductase, EC 1.13.11.9
   H(+) + N-formylmaleamate <-> dioxygen + pyridine-2,5-diol  (intracellular)

11. deamido-NAD+:ammonia ligase (AMP-forming), EC 6.3.1.5, 6.3.5.1
   H(+) + diphosphate(3-) + AMP + NAD(+) <-> NH4(+) + ATP + deamido-NAD(2-)  (intracellular)
   Genes: Cseg_4105 or MetaCyc_GHVG_4163_MONOMER

12. Deamino-NAD+ nucleotidohydrolase, EC 3.6.1.22, 3.6.1.9
   H2O + deamido-NAD(2-) <-> 2 H(+) + AMP + nicotinate beta-D-ribonucleotide  (intracellular)
   Genes: Cseg_3891

13. Nicotinate-nucleotide:pyrophosphate phosphoribosyltransferase (carboxylating), EC 2.4.2.19
   2 H(+) + 5-phosphoribosyl diphosphate + quinolinate(2-) <-> diphosphate(3-) + CO(2) + nicotinate beta-D-ribonucleotide  (intracellular)
   Genes: Cseg_3424 or MetaCyc_GHVG_3477_MONOMER

14. Nicotinate D-ribonucleotide phosphohydrolase, EC 3.1.3.5
   nicotinate beta-D-ribonucleotide + H2O <-> beta-D-ribosylnicotinate + phosphate  (intracellular)
   Genes: Cseg_1431

15. ATP:nicotinamide-nucleotide adenylyltransferase, EC 2.7.7.1, 2.7.7.18
   H(+) + nicotinate beta-D-ribonucleotide + ATP <-> diphosphate(3-) + deamido-NAD(2-)  (intracellular)
   Genes: Cseg_0250 or Cseg_3705 or MetaCyc_GHVG_257_MONOMER

16. Nicotinate D-ribonucleotide:diphosphate phosphoribosyltransferase, EC 2.4.2.11
   H(+) + nicotinate + 5-phosphoribosyl diphosphate <-> diphosphate(3-) + nicotinate beta-D-ribonucleotide  (intracellular)
   Genes: Cseg_3704

17. nicotinamide-D-ribonucleotide:diphosphate phospho-alpha-D-ribosyltransferase, EC 2.4.2.12
   H(+) + nicotinamide + 5-phosphoribosyl diphosphate <-> diphosphate(3-) + beta-nicotinamide D-ribonucleotide  (intracellular)
   Genes: MetaCyc_GHVG_3758_MONOMER

18. Nicotinamide ribonucleotide phosphohydrolase, EC 3.1.3.5
   H2O + beta-nicotinamide D-ribonucleotide <-> beta-nicotinamide D-riboside + phosphate  (intracellular)
   Genes: Cseg_1431 or MetaCyc_GHVG_1453_MONOMER

19. N-ribosylnicotinamide ribohydrolase, EC 3.2.2.1, 3.2.2.3
   H(+) + nicotinamide + beta-D-ribose <-> beta-nicotinamide D-riboside + H2O  (intracellular)
   Genes: Cseg_2215

20. maleamate amidohydrolase, EC 3.5.1.107
   H2O + maleamate <-> maleate(2-) + NH4(+)  (intracellular)

21. Maleate cis-trans-isomerase, EC 5.2.1.1
   fumarate(2-) <-> maleate(2-)  (intracellular)

22. Nicotinamide amidohydrolase, EC 3.5.1.19
   H2O + nicotinamide <-> NH4(+) + nicotinate  (intracellular)
   Genes: MetaCyc_GHVG_1285_MONOMER or MetaCyc_GHVG_1644_MONOMER

23. NADP+ 2'-phosphohydrolase, EC 3.1.3.-
   H2O + NADP(+) <-> NAD(+) + phosphate  (intracellular)

24. glycerone phosphate:iminosuccinate alkyltransferase (cyclizing), EC 2.5.1.72
   Iminoaspartate + glycerone phosphate <-> 2 H2O + quinolinate(2-) + phosphate  (intracellular)
   Genes: Cseg_3422 or MetaCyc_GHVG_3475_MONOMER

25. N-formylmaleamic acid amidohydrolase, EC 3.5.1.106
   H2O + N-formylmaleamate <-> H(+) + formate + maleamate  (intracellular)

Subsystem: Nicotinate and nicotinamide metabolism